miBC2022_Adlercreutzia_murintestinalis_DSM112345-draft (thh32/MiMiC2): urea cycle
Organism: an organism or community that the file does not name
3 reactions and 4 genes.

reaction | equation | compartment | EC | gene rule | PMID
rxn01019_c0: Carbamoyl-phosphate:L-ornithine carbamoyltransferase | Ornithine + Carbamoylphosphate <=> H+ + Phosphate + Citrulline | cytosol | 2.1.3.3 | NODE_5_length_114693_cov_14.935855_42391_43380 | -
rxn01434_c0: L-Citrulline:L-aspartate ligase (AMP-forming) | ATP + L-Aspartate + Citrulline => 2 H+ + AMP + PPi + L-Argininosuccinate | cytosol | 6.3.4.5 | NODE_25_length_22829_cov_17.002417_13605_14510 or NODE_17_length_55302_cov_15.237284_45730_46902 | -
rxn00802_c0: 2-(Nomega-L-arginino)succinate arginine-lyase (fumarate-forming) | L-Argininosuccinate <=> L-Arginine + Fumarate | cytosol | 4.3.2.1 | NODE_17_length_55302_cov_15.237284_47059_48408 | -

Genes: NODE_17_length_55302_cov_15.237284_47059_48408, NODE_5_length_114693_cov_14.935855_42391_43380, NODE_25_length_22829_cov_17.002417_13605_14510, NODE_17_length_55302_cov_15.237284_45730_46902